One subsystem of 2702.343 (emmamglass/Gardnerella_Pangenome), a genome-scale metabolic model of Gardnerella vaginalis: 14 reactions and 19 genes.
The model file names no subsystems; reactions are grouped by the subsystem or pathway that their identifiers have in BiGG, VMH, KEGG or MetaCyc, so a group may be only a fragment of its pathway.
Gene identifiers with a prefix, such as gvg:HMPREF0421_20237, appear to be sequence matches in KEGG and can belong to other species.

1. Glycoside Hydrolase Family 77 Protein, Located In Cytosol, EC 2.4.1.25
   Maltose <=> D-Glucose + Amylose  (cytosol)
   Genes: gvg:HMPREF0421_20237 or gvh:HMPREF9231_0237

2. D-Glucoside glucohydrolase, EC 3.2.1.21
   D-Glucoside + H2O <=> ROH + D-Glucose  (cytosol)
   Genes: noa:BKM31_32915

3. 1,4-alpha-D-Glucan:orthophosphate alpha-D-glucosyltransferase, EC 2.4.1.1
   Glucose-1-phosphate + Amylose <=> Phosphate + Starch  (cytosol)
   Genes: gvg:HMPREF0421_20237 or gvh:HMPREF9231_0024 or gvh:HMPREF9231_1311 or gvg:HMPREF0421_21227 or gvh:HMPREF9231_0237

4. R09995
   H2O + Starch <=> TRHL  (cytosol)
   Genes: gvg:HMPREF0421_20568

5. Maltose alpha-D-glucosylmutase, EC 5.4.99.16
   Maltose <=> TRHL  (cytosol)
   Genes: gvh:HMPREF9231_1307

6. Cyclomaltodextrin dextrin-hydrolase (decyclizing), EC 3.2.1.54
   Cyclomaltodextrin + H2O <=> Maltodextrin  (cytosol)
   Genes: gvg:HMPREF0421_20921 or gvg:HMPREF0421_20224

7. Isomaltose 6-alpha-D-glucanohydrolase, EC 3.2.1.10
   Brachiose + H2O <=> beta-D-Glucose + ALPHA-D-GLUCOSE  (cytosol)
   Genes: gvg:HMPREF0421_20204

8. Cellobiose Glucohydrolase, EC 3.2.1.21
   CELB + H2O <=> 2 beta-D-Glucose  (cytosol)
   Genes: noa:BKM31_32915

9. maltose glucohydrolase, EC 3.2.1.20
   H2O + Maltose <=> 2 ALPHA-D-GLUCOSE  (cytosol)
   Genes: bfr:BF1397 or aft:BBF96_01660 or ane:AN27039_2097

10. R06088, EC 3.2.1.20, 3.2.1.26, 3.2.1.48
   H2O + Sucrose <=> FRUCTOSE + ALPHA-D-GLUCOSE  (cytosol)
   Genes: bfr:BF1397 or aft:BBF96_01660 or ane:AN27039_2097

11. Hexokinase, EC 2.7.1.1, 2.7.1.4
   ATP + FRUCTOSE <=> ADP + H+ + 6-O-phosphonato-beta-D-fructofuranose  (cytosol)
   Genes: gvh:HMPREF9231_0350

12. beta-D-Glucose 1-phosphate 1,6-phosphomutase, EC 5.4.2.6
   beta-D-Glucose 1-phosphate <=> beta-D-Glucose 6-phosphate  (cytosol)
   Genes: aarg:Aargi30884_05980 or mbu:Mbur_1556

13. D-xylose xylohydrolase, EC 3.2.1.37
   H2O => beta-D-Xylose  (cytosol)
   Genes: fgi:OP10G_0907 or hol:HORIV_58920

14. 1,4-alpha-D-glucan glucohydrolase, EC 3.2.1.21, 3.2.1.3
   H2O => beta-D-Glucose  (cytosol)
   Genes: noa:BKM31_32915

Genes: gvg:HMPREF0421_20237, gvh:HMPREF9231_0024, gvh:HMPREF9231_1311, gvg:HMPREF0421_21227, gvh:HMPREF9231_0237, gvg:HMPREF0421_20921, gvg:HMPREF0421_20224, gvg:HMPREF0421_20204, bfr:BF1397, aft:BBF96_01660, ane:AN27039_2097, aarg:Aargi30884_05980, mbu:Mbur_1556, fgi:OP10G_0907, hol:HORIV_58920, noa:BKM31_32915, gvh:HMPREF9231_1307, gvg:HMPREF0421_20568, gvh:HMPREF9231_0350

Subsystem: Starch and sucrose metabolism